One subsystem of SRR9206447.asm1 (Gibbons-Lab/2021_microbiome_course_data), a genome-scale metabolic model of an organism or community that the file does not name: 20 reactions and 25 genes.
The model file names no subsystems; reactions are grouped by the subsystem or pathway that their identifiers have in BiGG, VMH, KEGG or MetaCyc, so a group may be only a fragment of its pathway.

- Acetate + ATP ⇌ Acetyl-adenylate + Diphosphate in the cytosol. AADb, encoded by k141_3_9.
- Acetyl-adenylate + CoA ⇌ Acetyl-CoA + AMP in the cytosol. AADa, encoded by k141_3_9.
- Acetaldehyde + CoA + NAD+ ⇌ Acetyl-CoA + H+ + NADH in the cytosol. Acetaldehyde dehydrogenase (acetylating) (EC 1.2.1.10), encoded by k141_3_22.
- Acetyl-CoA + Phosphate ⇌ Acetyl phosphate + CoA in the cytosol. Phosphotransacetylase (EC 2.3.1.8), encoded by k141_123_8 or k141_78_11.
- Acetate + ATP ⇌ Acetyl phosphate + ADP in the cytosol. Acetate kinase (EC 2.7.2.1, 2.7.2.15), encoded by k141_104_103 or k141_78_10.
- Acetate + Succinyl-CoA ⇌ Acetyl-CoA + Succinate in the cytosol. Succinyl-CoA:acetate CoA transferase (EC 2.8.3.18), encoded by k141_68_78.
- Hydroxy ethyl Thiamin diphosphate + Lipoamide ⇌ S-Acetyldihydrolipoamide + Thiamine diphosphate in the cytosol. 2-alpha-Hydroxyethylthiamine diphosphate lipoamide, encoded by k141_20_30.
- Acetate + ATP + CoA → Acetyl-CoA + AMP + Diphosphate in the cytosol. Acetyl-CoA synthetase (EC 6.2.1.1), encoded by k141_3_9.
- Acetol cytosol + H+ + NADPH → (S)-Propane-1,2-diol + NADP+ in the cytosol. Aldose reductase (acetol), encoded by k141_28_128.
- Reduced glutathione + D-Lactaldehyde + NAD+ ⇌ H+ + (R)-S-Lactoylglutathione + NADH in the cytosol. D-Lactaldehyde NAD+ oxidoreductase (glutathione-formylating), no gene assigned.
- L-Lactate ⇌ D-Lactate in the cytosol. Lactate racemase (EC 5.1.2.1), no gene assigned.
- D-Lactate + NAD+ ⇌ H+ + NADH + Pyruvate in the cytosol. D-lactate dehydrogenase (EC 1.1.1.28), encoded by k141_108_64 or k141_109_58.
- CoA + Pyruvate → Acetyl-CoA + Formate in the cytosol. Pyruvate formate lyase (EC 2.3.1.54), encoded by k141_37_17 or k141_86_144 or (k141_37_17 and k141_37_18) or (k141_86_144 and k141_86_145).
- CoA + Flavodoxin (oxidized) - obsolete + H+ + Pyruvate → Acetyl-CoA + CO2 + Flavodoxin (reduced) - obsolete in the cytosol. Pyruvate flavodoxin oxidoreductase (EC 1.2.7.-, 1.2.7.1), encoded by (k141_106_9 and k141_10_31) or (k141_106_9 and k141_20_31).
- H+ + O2 + Phosphate + Pyruvate → Acetyl phosphate + CO2 + Hydrogen peroxide in the cytosol. Pyruvate oxidase, encoded by k141_18_42.
- ATP [cytosol] + H2O [cytosol] + Sodium [cytosol] → ADP [cytosol] + H+ [cytosol] + Sodium [extracellular space] + Phosphate [cytosol]. Sodium transport out via ABC system (EC 3.6.3.15, 3.6.3.7), encoded by k141_24_90 or (k141_6_13 and k141_6_14).
- H+ + Oxaloacetate → CO2 + Pyruvate in the cytosol. Oxaloacetate decarboxylase (EC 1.1.1.38, 1.1.1.40, 4.1.1.3), encoded by k141_103_30 or k141_123_8.
- H+ [cytosol] + 2 Sodium [cytosol] + Oxaloacetate [cytosol] → CO2 [cytosol] + 2 Sodium [periplasm] + Pyruvate [cytosol]. Oxaloacetate decarboxylase sodium pump, encoded by k141_103_30 and k141_63_24.
- Acetaldehyde + H+ + NADH ⇌ Ethanol + NAD+ in the cytosol. Alcohol dehydrogenase  reverse rxn  acetaldehyde   ethanol (EC 1.1.1.1, 1.1.1.71), encoded by k141_3_22 or k141_81_4.
- Ethanol + NAD+ ⇌ Acetaldehyde + H+ + NADH in the cytosol. Alcohol dehydrogenase (ethanol) (EC 1.1.1.1, 1.1.1.71), encoded by k141_3_22 or k141_81_4.

Genes: k141_3_9, k141_3_22, k141_104_103, k141_78_10, k141_20_30, k141_81_4, k141_28_128, k141_108_64, k141_109_58, k141_24_90, k141_6_13, k141_6_14, k141_103_30, k141_123_8, k141_63_24, k141_37_17, k141_86_144, k141_37_18, k141_86_145, k141_106_9, k141_10_31, k141_20_31, k141_78_11, k141_18_42, k141_68_78

Subsystem: Pyruvate metabolism